IAI1 (PaulineGHG/aucomana): glycolysis IV (plant cytosol)
Organism: an organism or community that the file does not name
8 reactions and 18 genes.

1. putative enolase/dehydratase (2PGADEHYDRAT-RXN)
   2-phospho-D-glycerate <-> H2O + phosphoenolpyruvate  (cytosol)
   Genes: (ECIAI1_4169) or (ECIAI1_2887) or (ECIAI1_1631)

2. pyruvate kinase I (PEPDEPHOS-RXN)
   H+ + phosphoenolpyruvate + ADP -> pyruvate + ATP  (cytosol)
   Genes: (ECIAI1_1728) or (ECIAI1_1927)

3. phosphoglyceromutase 1 (3PGAREARR-RXN)
   2-phospho-D-glycerate <-> 3-phospho-D-glycerate  (cytosol)
   Genes: (ECIAI1_3785) or (ECIAI1_0723) or (ECIAI1_4620)

4. phosphoglycerate kinase (PHOSGLYPHOS-RXN)
   3-phospho-D-glycerate + ATP <-> 3-phospho-D-glyceroyl phosphate + ADP  (cytosol)
   Genes: ECIAI1_3046

5. glyceraldehyde-3-phosphate dehydrogenase C (GAPOXNPHOSPHN-RXN)
   D-glyceraldehyde 3-phosphate + phosphate + NAD+ <-> H+ + 3-phospho-D-glyceroyl phosphate + NADH  (cytosol)
   Genes: (ECIAI1_1843) or (ECIAI1_1411)

6. 6-phosphofructokinase II (6PFRUCTPHOS-RXN)
   ATP + β-D-fructofuranose 6-phosphate -> H+ + ADP + β-D-fructose 1,6-bisphosphate  (cytosol)
   Genes: (ECIAI1_1781) or (ECIAI1_4121)

7. fructose-bisphosphate aldolase class I (F16ALDOLASE-RXN)
   β-D-fructose 1,6-bisphosphate <-> glycerone phosphate + D-glyceraldehyde 3-phosphate  (cytosol)
   Genes: (ECIAI1_2171) or (ECIAI1_3045) or (ECIAI1_2170) or (ECIAI1_1836)

8. triosephosphate isomerase (TRIOSEPISOMERIZATION-RXN)
   D-glyceraldehyde 3-phosphate <-> glycerone phosphate  (cytosol)
   Genes: ECIAI1_4124